AGORA2 Salmonella enterica subsp enterica serovar Typhimurium str STm10: Glycerophospholipid metabolism (part 2 of 2)
Organism: Salmonella enterica subsp enterica serovar Typhimurium str STm10
203 reactions and 69 genes.

reaction | equation | compartment | EC | gene rule | PMID
isotetradecanoyl-glycerol-3-phosphate O-acyltransferase | Glycerol 3-phosphate + H+ + fa1coa,Iso-C14:0 CoA Isotetradecanoyl-CoA => 1-isotetradecanoyl-sn-glycerol 3-phosphate (12-methyl-tridecanoyl, iso-C14) + CoA | cytosol | 2.3.1.15 | (B578_RS29190 or WP_001272784.1) or (B578_RS28470 and B578_RS31120) | -
isotetradecanoyl-1-acylglycerol-3-phosphate O-acyltransferase | 1-isotetradecanoyl-sn-glycerol 3-phosphate (12-methyl-tridecanoyl, iso-C14) + fa1coa,Iso-C14:0 CoA Isotetradecanoyl-CoA => CoA + H+ + 1,2-diisotetradecanoyl-sn-glycerol 3-phosphate (12-methyl-tridecanoyl, iso-C14) | cytosol | 2.3.1.51 | B578_RS28300 or WP_000965730.1 | -
isotetradecanoyl-phosphatidate cytidylyltransferase | CTP + H+ + 1,2-diisotetradecanoyl-sn-glycerol 3-phosphate (12-methyl-tridecanoyl, iso-C14) => CDP-1,2-diisotetradecanoylglycerol (12-methyl-tridecanoyl, iso-C14) + Diphosphate | cytosol | 2.7.7.41 | WP_000922422.1 or B578_RS32055 | -
isotetradecanoyl-CDPdiacylglycerolsn-glycerol-3-phosphate 3-phosphatidyltransferase | CDP-1,2-diisotetradecanoylglycerol (12-methyl-tridecanoyl, iso-C14) + Glycerol 3-phosphate => CMP + H+ + Phosphatidylglycerophosphate (12-methyltridecanoyl, iso-C14) | cytosol | 2.7.8.5 | WP_001160192.1 or B578_RS30565 | -
isotetradecanoyl-Phosphatidylglycerophosphate phosphohydrolase | H2O + Phosphatidylglycerophosphate (12-methyltridecanoyl, iso-C14) => Phosphatidylglycerol (12-methyltridecanoyl, iso-C14) + phosphate | cytosol | 3.1.3.27 | (WP_000154063.1 or B578_RS37105) or (WP_000948651.1 or B578_RS46005) | -
isotetradecanoyl-CDPdiacylglycerol-serine O-phosphatidyltransferase | CDP-1,2-diisotetradecanoylglycerol (12-methyl-tridecanoyl, iso-C14) + L-serine => CMP + H+ + Phosphatidylserine (12-methyl-tridecanoyl, iso-C14) | cytosol | 2.7.8.8 | B578_RS36280 | -
isotetradecanoyl-phosphatidylserine decarboxylase | H+ + Phosphatidylserine (12-methyl-tridecanoyl, iso-C14) => CO2 + Phosphatidylethanolamine (12-methyl-tridecanoyl, iso-C14) | cytosol | 4.1.1.65 | B578_RS34110 | -
isopentadecanoyl-glycerol-3-phosphate O-acyltransferase | Glycerol 3-phosphate + H+ + fa3coa,Iso-C15:0 CoA Isopentadecanoyl-CoA => 1-isopentadecanoyl-sn-glycerol 3-phosphate (13-methyl-tetradecanoyl, iso-C15) + CoA | cytosol | 2.3.1.15 | (WP_001272784.1 or B578_RS29190) or (B578_RS31120 and B578_RS28470) | -
isopentadecanoyl-1-acylglycerol-3-phosphate O-acyltransferase | 1-isopentadecanoyl-sn-glycerol 3-phosphate (13-methyl-tetradecanoyl, iso-C15) + fa3coa,Iso-C15:0 CoA Isopentadecanoyl-CoA => CoA + H+ + 1,2-diisopentadecanoyl-sn-glycerol 3-phosphate (13-methyl-tetradecanoyl, iso-C15) | cytosol | 2.3.1.51 | B578_RS28300 or WP_000965730.1 | -
isopentadecanoyl-phosphatidate cytidylyltransferase | CTP + H+ + 1,2-diisopentadecanoyl-sn-glycerol 3-phosphate (13-methyl-tetradecanoyl, iso-C15) => CDP-1,2-diisopentadecanoylglycerol (13-methyl-tetradecanoyl, iso-C15) + Diphosphate | cytosol | 2.7.7.41 | B578_RS32055 or WP_000922422.1 | -
isopentadecanoyl-CDPdiacylglycerolsn-glycerol-3-phosphate 3-phosphatidyltransferase | CDP-1,2-diisopentadecanoylglycerol (13-methyl-tetradecanoyl, iso-C15) + Glycerol 3-phosphate => CMP + H+ + Phosphatidylglycerophosphate (13-methyltetradecanoyl, iso-C15) | cytosol | 2.7.8.5 | WP_001160192.1 or B578_RS30565 | -
isopentadecanoyl-Phosphatidylglycerophosphate phosphohydrolase | H2O + Phosphatidylglycerophosphate (13-methyltetradecanoyl, iso-C15) => Phosphatidylglycerol (13-methyltetradecanoyl, iso-C15) + phosphate | cytosol | 3.1.3.27 | (WP_000154063.1 or B578_RS37105) or (WP_000948651.1 or B578_RS46005) | -
isopentadecanoyl-CDPdiacylglycerol-serine O-phosphatidyltransferase | CDP-1,2-diisopentadecanoylglycerol (13-methyl-tetradecanoyl, iso-C15) + L-serine => CMP + H+ + Phosphatidylserine (13-methyl-tetradecanoyl, iso-C15) | cytosol | 2.7.8.8 | B578_RS36280 | -
isopentadecanoyl-phosphatidylserine decarboxylase | H+ + Phosphatidylserine (13-methyl-tetradecanoyl, iso-C15) => CO2 + Phosphatidylethanolamine (13-methyl-tetradecanoyl, iso-C15) | cytosol | 4.1.1.65 | B578_RS34110 | -
isohexadecanoyl-glycerol-3-phosphate O-acyltransferase | Glycerol 3-phosphate + H+ + fa6coa,Iso-C16:0 CoA Isohexadecanoyl-CoA => 1-isohexadecanoyl-sn-glycerol 3-phosphate (14-methyl-pentadecanoyl, iso-C16) + CoA | cytosol | 2.3.1.15 | (WP_001272784.1 or B578_RS29190) or (B578_RS28470 and B578_RS31120) | -
isohexadecanoyl-1-acylglycerol-3-phosphate O-acyltransferase | 1-isohexadecanoyl-sn-glycerol 3-phosphate (14-methyl-pentadecanoyl, iso-C16) + fa6coa,Iso-C16:0 CoA Isohexadecanoyl-CoA => CoA + H+ + 1,2-diisohexadecanoyl-sn-glycerol 3-phosphate (14-methyl-pentadecanoyl, iso-C16) | cytosol | 2.3.1.51 | B578_RS28300 or WP_000965730.1 | -
isohexadecanoyl-phosphatidate cytidylyltransferase | CTP + H+ + 1,2-diisohexadecanoyl-sn-glycerol 3-phosphate (14-methyl-pentadecanoyl, iso-C16) => CDP-1,2-diisohexadecanoylglycerol (14-methyl-pentadecanoyl, iso-C16) + Diphosphate | cytosol | 2.7.7.41 | WP_000922422.1 or B578_RS32055 | -
isohexadecanoyl-CDPdiacylglycerolsn-glycerol-3-phosphate 3-phosphatidyltransferase | CDP-1,2-diisohexadecanoylglycerol (14-methyl-pentadecanoyl, iso-C16) + Glycerol 3-phosphate => CMP + H+ + Phosphatidylglycerophosphate (14-methylpentadecanoyl, iso-C16) | cytosol | 2.7.8.5 | B578_RS30565 or WP_001160192.1 | -
isohexadecanoyl-Phosphatidylglycerophosphate phosphohydrolase | H2O + Phosphatidylglycerophosphate (14-methylpentadecanoyl, iso-C16) => Phosphatidylglycerol (14-methylpentadecanoyl, iso-C16) + phosphate | cytosol | 3.1.3.27 | (WP_000154063.1 or B578_RS37105) or (B578_RS46005 or WP_000948651.1) | -
isohexadecanoyl-CDPdiacylglycerol-serine O-phosphatidyltransferase | CDP-1,2-diisohexadecanoylglycerol (14-methyl-pentadecanoyl, iso-C16) + L-serine => CMP + H+ + Phosphatidylserine (14-methyl-pentadecanoyl, iso-C16) | cytosol | 2.7.8.8 | B578_RS36280 | -
isohexadecanoyl-phosphatidylserine decarboxylase | H+ + Phosphatidylserine (14-methyl-pentadecanoyl, iso-C16) => CO2 + Phosphatidylethanolamine (14-methyl-pentadecanoyl, iso-C16) | cytosol | 4.1.1.65 | B578_RS34110 | -
isoheptadecanoyl-glycerol-3-phosphate O-acyltransferase | Glycerol 3-phosphate + fa11coa, Iso-C17:0 CoA Isoheptadecanoyl-CoA => 1-isoheptadecanoyl-sn-glycerol 3-phosphate (15-methyl-hexadecanoyl, iso-C17) + CoA | cytosol | 2.3.1.15 | (WP_001272784.1 or B578_RS29190) or (B578_RS28470 and B578_RS31120) | -
isoheptadecanoyl-1-acylglycerol-3-phosphate O-acyltransferase | 1-isoheptadecanoyl-sn-glycerol 3-phosphate (15-methyl-hexadecanoyl, iso-C17) + fa11coa, Iso-C17:0 CoA Isoheptadecanoyl-CoA => CoA + 1,2-diisoheptadecanoyl-sn-glycerol 3-phosphate (15-methyl-hexadecanoyl, iso-C17) | cytosol | 2.3.1.51 | WP_000965730.1 or B578_RS28300 | -
isoheptadecanoyl-phosphatidate cytidylyltransferase | CTP + H+ + 1,2-diisoheptadecanoyl-sn-glycerol 3-phosphate (15-methyl-hexadecanoyl, iso-C17) => CDP-1,2-diisoheptadecanoylglycerol (15-methyl-hexadecanoyl, iso-C17) + Diphosphate | cytosol | 2.7.7.41 | B578_RS32055 or WP_000922422.1 | -
isoheptadecanoyl-CDPdiacylglycerolsn-glycerol-3-phosphate 3-phosphatidyltransferase | CDP-1,2-diisoheptadecanoylglycerol (15-methyl-hexadecanoyl, iso-C17) + Glycerol 3-phosphate => CMP + H+ + Phosphatidylglycerophosphate (15-methyl-hexadecanoyl, iso-C17) | cytosol | 2.7.8.5 | B578_RS30565 or WP_001160192.1 | -
isoheptadecanoyl-Phosphatidylglycerophosphate phosphohydrolase | H2O + Phosphatidylglycerophosphate (15-methyl-hexadecanoyl, iso-C17) => Phosphatidylglycerol (15-methyl-hexadecanoyl, iso-C17) + phosphate | cytosol | 3.1.3.27 | (B578_RS37105 or WP_000154063.1) or (WP_000948651.1 or B578_RS46005) | -
isoheptadecanoyl-CDPdiacylglycerol-serine O-phosphatidyltransferase | CDP-1,2-diisoheptadecanoylglycerol (15-methyl-hexadecanoyl, iso-C17) + L-serine => CMP + H+ + Phosphatidylserine (15-methyl-hexadecanoyl, iso-C17) | cytosol | 2.7.8.8 | B578_RS36280 | -
isoheptadecanoyl-phosphatidylserine decarboxylase | H+ + Phosphatidylserine (15-methyl-hexadecanoyl, iso-C17) => CO2 + Phosphatidylethanolamine (15-methyl-hexadecanoyl, iso-C17) | cytosol | 4.1.1.65 | B578_RS34110 | -
Glycerol-3-Phosphate Dehydrogenase (NAD) | Glycerol 3-phosphate + NAD+ <=> Dihydroxyacetone phosphate + H+ + NADH | cytosol | 1.1.1.94 | B578_RS43660 or B578_RS43660 | -
Alkaline Phosphatase | Dihydroxyacetone phosphate + H2O => glycerone + phosphate | cytosol | 3.1.3.1 | WP_000174970.1 or (WP_000217910.1 or WP_000985572.1 or WP_010988986.1) | -
Acyl-CoA:glycerone-phosphate O-acyltransferase | Acyl coenzyme A + Dihydroxyacetone phosphate <=> 1-acylglycerone 3-phosphate(2-) + CoA + H+ | cytosol | - | B578_RS28930 or WP_001122767.1 | -
glycerol-3-phosphate dehydrogenase (NADP) | Glycerol 3-phosphate + NADP+ => Dihydroxyacetone phosphate + H+ + NADPH | cytosol | 1.1.1.94 | B578_RS43660 or B578_RS43660 | -
glycerol-3-phosphate dehydrogenase (ubiquinone-8) | Glycerol 3-phosphate + Ubiquinone-8 => Dihydroxyacetone phosphate + Ubiquinol-8 | cytosol | 1.1.99.5 | WP_000448179.1 | -
glycerol-3-phosphate dehydrogenase (menaquinone-8) | Glycerol 3-phosphate + Menaquinone 8 => Dihydroxyacetone phosphate + Menaquinol 8 | cytosol | 1.1.99.5 | B578_RS44490 or (B578_RS49965 and (WP_000667146.1 or B578_RS49970)) | -
glycerol-3-phosphate dehydrogenase (demethylmenaquinone-8) | 2-Demethylmenaquinone 8 + Glycerol 3-phosphate => 2-Demethylmenaquinol 8 + Dihydroxyacetone phosphate | cytosol | 1.1.99.5 | B578_RS44490 or (B578_RS49965 and (B578_RS49970 or WP_000667146.1)) | -
glycerol 3 phosphate dehydrogenase FAD irreversible | FAD + Glycerol 3-phosphate => Dihydroxyacetone phosphate + FADH2 | cytosol | - | (B578_RS49970 or WP_000667146.1) or B578_RS44490 or B578_RS49965 or WP_000448179.1 | -
Phosphatidylserine syntase (n-C14:0) | CDP-1,2-ditetradecanoylglycerol + L-serine => CMP + H+ + phosphatidylserine (ditetradecanoyl, n-C14:0) | cytosol | 2.7.8.8 | B578_RS36280 | -
Phosphatidylserine decarboxylase (n-C14:0) | H+ + phosphatidylserine (ditetradecanoyl, n-C14:0) => CO2 + phosphatidylethanolamine (ditetradecanoyl, n-C14:0) | cytosol | 4.1.1.65 | B578_RS34110 | -
N-Acyl-L-amino-acid amidohydrolase | N-Acyl-L-amino acid + H2O <=> R total + H+ + L-2-Amino acid | cytosol | - | WP_001277825.1 | -
6-carboxyhexanoate-CoA ligase | ATP + CoA + Pimelate => AMP + Pimeloyl-CoA + Diphosphate | cytosol | 6.2.1.14 | - | -
diacylglycerol kinase (n-C12:0) | 1,2-Diacyl-sn-glycerol (didodecanoyl, n-C12:0) + ATP => ADP + H+ + 1,2-didodecanoyl-sn-glycerol 3-phosphate | cytosol | 2.7.1.107 | WP_000002902.1 or B578_RS29195 | -
diacylglycerol kinase (n-C14:0) | 1,2-Diacyl-sn-glycerol (ditetradecanoyl, n-C14:0) + ATP => ADP + H+ + 1,2-ditetradecanoyl-sn-glycerol 3-phosphate | cytosol | 2.7.1.107 | B578_RS29195 or WP_000002902.1 | -
diacylglycerol kinase (n-C14:1) | 1,2-Diacyl-sn-glycerol (ditetradec-7-enoyl, n-C14:1) + ATP => ADP + H+ + 1,2-ditetradec-7-enoyl-sn-glycerol 3-phosphate | cytosol | 2.7.1.107 | WP_000002902.1 or B578_RS29195 | -
diacylglycerol kinase (n-C16:0) | 1,2-Diacyl-sn-glycerol (dihexadecanoyl, n-C16:0) + ATP => ADP + H+ + 1,2-dihexadecanoyl-sn-glycerol 3-phosphate | cytosol | 2.7.1.107 | B578_RS29195 or WP_000002902.1 | -
diacylglycerol kinase (n-C16:1) | 1,2-Diacyl-sn-glycerol (dihexadec-9-enoyl, n-C16:1) + ATP => ADP + H+ + 1,2-dihexadec-9-enoyl-sn-glycerol 3-phosphate | cytosol | 2.7.1.107 | WP_000002902.1 or B578_RS29195 | -
diacylglycerol kinase (n-C18:0) | 1,2-Diacyl-sn-glycerol (dioctadecanoyl, n-C18:0) + ATP => ADP + H+ + 1,2-dioctadecanoyl-sn-glycerol 3-phosphate | cytosol | 2.7.1.107 | B578_RS29195 or WP_000002902.1 | -
diacylglycerol kinase (n-C18:1) | 1,2-Diacyl-sn-glycerol (dioctadec-11-enoyl, n-C18:1) + ATP => ADP + H+ + 1,2-dioctadec-11-enoyl-sn-glycerol 3-phosphate | cytosol | 2.7.1.107 | WP_000002902.1 or B578_RS29195 | -
Ethanolamine-Phosphate Cytidylyltransferase | (2-Aminoethyl)phosphonate + CTP + H+ => CMP-2-aminoethylphosphonate + Diphosphate | cytosol | 2.7.7.14 | B578_RS38205 | -
Glycerophosphodiester Phosphodiesterase (Glycerophosphocholine) | sn-Glycero-3-phosphocholine + H2O => Choline + Glycerol 3-phosphate + H+ | cytosol | 3.1.4.2, 3.1.4.46 | (B578_RS44360 or WP_000858952.1 or WP_000073548.1) or B578_RS49955 | -
Choline dehydrogenase (NADP) | Choline + NADP+ <=> betaine aldehyde + H+ + NADPH | cytosol | - | WP_001058724.1 or B578_RS33475 or B578_RS46195 or WP_000152563.1 or B578_RS45315 or WP_000864924.1 | -
Phosphatidylcholine:Sterol O-Acyltransferase | cholesterol + Phosphatidylcholine => lysophosphatidylcholine + cholesterol ester | cytosol | 2.3.1.43 | B578_RS39615 or WP_000118953.1 | -
Lysolecithin 2,3-acylmutase | 2-Acyl-Sn-Glycero-3-Phosphocholine <=> lysophosphatidylcholine | cytosol | - | B578_RS28900 or WP_000071169.1 | -
anteisoheptadecanoyl-Diacylglycerol kinase | 1,2-Dianteisoheptadecanoyl-sn-glycerol + ATP => ADP + H+ + 1,2-dianteisoheptadecanoyl-sn-glycerol 3-phosphate (14-methyl-hexadecanoyl, anteiso-C17) | cytosol | 2.7.1.107 | B578_RS29195 or WP_000002902.1 | -
anteisopentadecanoyl-Diacylglycerol kinase | 1,2-Dianteisopentadecanoyl-sn-glycerol + ATP => ADP + H+ + 1,2-dianteisopentadecanoyl-sn-glycerol 3-phosphate (12-methyl-tetradecanoyl, anteiso-C15) | cytosol | 2.7.1.107 | B578_RS29195 or WP_000002902.1 | -
isoheptadecanoyl-Diacylglycerol kinase | 1,2-Diisoheptadecanoyl-sn-glycerol + ATP => ADP + H+ + 1,2-diisoheptadecanoyl-sn-glycerol 3-phosphate (15-methyl-hexadecanoyl, iso-C17) | cytosol | 2.7.1.107 | WP_000002902.1 or B578_RS29195 | -
isohexadecanoyl-Diacylglycerol kinase | 1,2-Diisohexadecanoyl-sn-glycerol + ATP => ADP + H+ + 1,2-diisohexadecanoyl-sn-glycerol 3-phosphate (14-methyl-pentadecanoyl, iso-C16) | cytosol | 2.7.1.107 | B578_RS29195 or WP_000002902.1 | -
isopentadecanoyl-Diacylglycerol kinase | 1,2-Diisopentadecanoyl-sn-glycerol + ATP => ADP + H+ + 1,2-diisopentadecanoyl-sn-glycerol 3-phosphate (13-methyl-tetradecanoyl, iso-C15) | cytosol | 2.7.1.107 | WP_000002902.1 or B578_RS29195 | -
isotetradecanoyl-Diacylglycerol kinase | 1,2-Diisotetradecanoyl-sn-glycerol + ATP => ADP + H+ + 1,2-diisotetradecanoyl-sn-glycerol 3-phosphate (12-methyl-tridecanoyl, iso-C14) | cytosol | 2.7.1.107 | WP_000002902.1 or B578_RS29195 | -
Lysophospholipase L1 (2-acylglycerophosphoethanolamine, n-C12:0) | 1-Acyl-sn-glycero-3-phosphoethanolamine (n-C12:0) + H2O => laurate + sn-Glycero-3-phosphoethanolamine + H+ | cytosol | 3.1.1.5 | WP_000487685.1 or B578_RS41755 | -
Glycerophosphodiester phosphodiesterase (Glycerophosphoethanolamine) | sn-Glycero-3-phosphoethanolamine + H2O => Ethanolamine + Glycerol 3-phosphate + H+ | cytosol | 3.1.4.46 | (WP_000858952.1 or WP_000073548.1 or B578_RS44360) or B578_RS49955 | -
Lysophospholipase L1 (2-acylglycerophosphoethanolamine, n-C14:0) | 1-Acyl-sn-glycero-3-phosphoethanolamine (n-C14:0) + H2O => sn-Glycero-3-phosphoethanolamine + H+ + tetradecanoate (n-C14:0) | cytosol | 3.1.1.5 | WP_000487685.1 or B578_RS41755 | -
Lysophospholipase L1 (2-acylglycerophosphoethanolamine, n-C14:1) | 1-Acyl-sn-glycero-3-phosphoethanolamine (n-C14:1) + H2O => sn-Glycero-3-phosphoethanolamine + H+ + tetradecenoate (n-C14:1) | cytosol | 3.1.1.5 | WP_000487685.1 or B578_RS41755 | -
Lysophospholipase L1 (2-acylglycerophosphoethanolamine, n-C16:0) | 1-Acyl-sn-glycero-3-phosphoethanolamine (n-C16:0) + H2O => sn-Glycero-3-phosphoethanolamine + H+ + Hexadecanoate (n-C16:0) | cytosol | 3.1.1.5 | WP_000487685.1 or B578_RS41755 | -
Lysophospholipase L1 (2-acylglycerophosphoethanolamine, n-C16:1) | 1-Acyl-sn-glycero-3-phosphoethanolamine (n-C16:1) + H2O => sn-Glycero-3-phosphoethanolamine + H+ + Hexadecenoate (n-C16:1) | cytosol | 3.1.1.5 | WP_000487685.1 or B578_RS41755 | -
Lysophospholipase L1 (2-acylglycerophosphoethanolamine, n-C18:0) | 1-Acyl-sn-glycero-3-phosphoethanolamine (n-C18:0) + H2O => sn-Glycero-3-phosphoethanolamine + H+ + octadecanoate (n-C18:0) | cytosol | 3.1.1.5 | B578_RS41755 or WP_000487685.1 | -
Lysophospholipase L1 (2-acylglycerophosphoethanolamine, n-C18:1) | 1-Acyl-sn-glycero-3-phosphoethanolamine (n-C18:1) + H2O => sn-Glycero-3-phosphoethanolamine + H+ + octadecenoate (n-C18:1) | cytosol | 3.1.1.5 | WP_000487685.1 or B578_RS41755 | -
Lysophospholipase L1 (2-acylglycerophosphoglycerol, n-C12:0) | 1-Acyl-sn-glycero-3-phosphoglycerol (n-C12:0) + H2O => laurate + Glycerophosphoglycerol + H+ | cytosol | 3.1.1.5 | WP_000487685.1 or B578_RS41755 | -
Glycerophosphodiester phosphodiesterase (Glycerophosphoglycerol) | Glycerophosphoglycerol + H2O => Glycerol 3-phosphate + Glycerol + H+ | cytosol | 3.1.4.46 | (B578_RS44360 or WP_000858952.1 or WP_000073548.1) or B578_RS49955 | -
Lysophospholipase L1 (2-acylglycerophosphoglycerol, n-C14:0) | 1-Acyl-sn-glycero-3-phosphoglycerol (n-C14:0) + H2O => Glycerophosphoglycerol + H+ + tetradecanoate (n-C14:0) | cytosol | 3.1.1.5 | WP_000487685.1 or B578_RS41755 | -
Lysophospholipase L1 (2-acylglycerophosphoglycerol, n-C14:1) | 1-Acyl-sn-glycero-3-phosphoglycerol (n-C14:1) + H2O => Glycerophosphoglycerol + H+ + tetradecenoate (n-C14:1) | cytosol | 3.1.1.5 | B578_RS41755 or WP_000487685.1 | -
Lysophospholipase L1 (2-acylglycerophosphoglycerol, n-C16:0) | 1-Acyl-sn-glycero-3-phosphoglycerol (n-C16:0) + H2O => Glycerophosphoglycerol + H+ + Hexadecanoate (n-C16:0) | cytosol | 3.1.1.5 | WP_000487685.1 or B578_RS41755 | -
Lysophospholipase L1 (2-acylglycerophosphoglycerol, n-C16:1) | 1-Acyl-sn-glycero-3-phosphoglycerol (n-C16:1) + H2O => Glycerophosphoglycerol + H+ + Hexadecenoate (n-C16:1) | cytosol | 3.1.1.5 | B578_RS41755 or WP_000487685.1 | -
Lysophospholipase L1 (2-acylglycerophosphoglycerol, n-C18:0) | 1-Acyl-sn-glycero-3-phosphoglycerol (n-C18:0) + H2O => Glycerophosphoglycerol + H+ + octadecanoate (n-C18:0) | cytosol | 3.1.1.5 | B578_RS41755 or WP_000487685.1 | -
Lysophospholipase L1 (2-acylglycerophosphoglycerol, n-C18:1) | 1-Acyl-sn-glycero-3-phosphoglycerol (n-C18:1) + H2O => Glycerophosphoglycerol + H+ + octadecenoate (n-C18:1) | cytosol | 3.1.1.5 | WP_000487685.1 or B578_RS41755 | -
Lysophospholipase L2 (2-acylglycerophosphotidate, n-C12:0) | 2-dodecanoyl-sn-glycerol 3-phosphate + H2O => laurate + Glycerol 3-phosphate + 2 H+ | cytosol | 3.1.1.5 | B578_RS41755 or WP_000487685.1 | -
Lysophospholipase L2 (2-acylglycerophosphotidate, n-C14:0) | 2-tetradecanoyl-sn-glycerol 3-phosphate + H2O => Glycerol 3-phosphate + 2 H+ + tetradecanoate (n-C14:0) | cytosol | 3.1.1.5 | WP_000487685.1 or B578_RS41755 | -
Lysophospholipase L2 (2-acylglycerophosphotidate, n-C14:1) | 2-tetradec-7-enoyl-sn-glycerol 3-phosphate + H2O => Glycerol 3-phosphate + 2 H+ + tetradecenoate (n-C14:1) | cytosol | 3.1.1.5 | WP_000487685.1 or B578_RS41755 | -
Lysophospholipase L2 (2-acylglycerophosphotidate, n-C16:0) | 2-hexadecanoyl-sn-glycerol 3-phosphate + H2O => Glycerol 3-phosphate + 2 H+ + Hexadecanoate (n-C16:0) | cytosol | 3.1.1.5 | B578_RS41755 or WP_000487685.1 | -
Lysophospholipase L2 (2-acylglycerophosphotidate, n-C16:1) | 2-hexadec-9-enoyl-sn-glycerol 3-phosphate + H2O => Glycerol 3-phosphate + 2 H+ + Hexadecenoate (n-C16:1) | cytosol | 3.1.1.5 | WP_000487685.1 or B578_RS41755 | -
Lysophospholipase L2 (2-acylglycerophosphotidate, n-C18:0) | 2-octadecanoyl-sn-glycerol 3-phosphate + H2O => Glycerol 3-phosphate + 2 H+ + octadecanoate (n-C18:0) | cytosol | 3.1.1.5 | WP_000487685.1 or B578_RS41755 | -
Lysophospholipase L2 (2-acylglycerophosphotidate, n-C18:1) | 2-octadec-11-enoyl-sn-glycerol 3-phosphate + H2O => Glycerol 3-phosphate + 2 H+ + octadecenoate (n-C18:1) | cytosol | 3.1.1.5 | WP_000487685.1 or B578_RS41755 | -
Lysophospholipase L2 (2-acylglycerophosphoethanolamine, n-C12:0) | 2-Acyl-sn-glycero-3-phosphoethanolamine (n-C12:0) + H2O => laurate + sn-Glycero-3-phosphoethanolamine + H+ | cytosol | 3.1.1.5 | WP_000487685.1 or B578_RS41755 | -
Lysophospholipase L2 (2-acylglycerophosphoethanolamine, n-C14:0) | 2-Acyl-sn-glycero-3-phosphoethanolamine (n-C14:0) + H2O => sn-Glycero-3-phosphoethanolamine + H+ + tetradecanoate (n-C14:0) | cytosol | 3.1.1.5 | B578_RS41755 or WP_000487685.1 | -
Lysophospholipase L2 (2-acylglycerophosphoethanolamine, n-C14:1) | 2-Acyl-sn-glycero-3-phosphoethanolamine (n-C14:1) + H2O => sn-Glycero-3-phosphoethanolamine + H+ + tetradecenoate (n-C14:1) | cytosol | 3.1.1.5 | B578_RS41755 or WP_000487685.1 | -
Lysophospholipase L2 (2-acylglycerophosphoethanolamine, n-C16:0) | 2-Acyl-sn-glycero-3-phosphoethanolamine (n-C16:0) + H2O => sn-Glycero-3-phosphoethanolamine + H+ + Hexadecanoate (n-C16:0) | cytosol | 3.1.1.5 | B578_RS41755 or WP_000487685.1 | -
Lysophospholipase L2 (2-acylglycerophosphoethanolamine, n-C16:1) | 2-Acyl-sn-glycero-3-phosphoethanolamine (n-C16:1) + H2O => sn-Glycero-3-phosphoethanolamine + H+ + Hexadecenoate (n-C16:1) | cytosol | 3.1.1.5 | B578_RS41755 or WP_000487685.1 | -
Lysophospholipase L2 (2-acylglycerophosphoethanolamine, n-C18:0) | 2-Acyl-sn-glycero-3-phosphoethanolamine (n-C18:0) + H2O => sn-Glycero-3-phosphoethanolamine + H+ + octadecanoate (n-C18:0) | cytosol | 3.1.1.5 | WP_000487685.1 or B578_RS41755 | -
Lysophospholipase L2 (2-acylglycerophosphoethanolamine, n-C18:1) | 2-Acyl-sn-glycero-3-phosphoethanolamine (n-C18:1) + H2O => sn-Glycero-3-phosphoethanolamine + H+ + octadecenoate (n-C18:1) | cytosol | 3.1.1.5 | WP_000487685.1 or B578_RS41755 | -
Lysophospholipase L2 (2-acylglycerophosphoglycerol, n-C12:0) | 2-Acyl-sn-glycero-3-phosphoglycerol (n-C12:0) + H2O => laurate + Glycerophosphoglycerol + H+ | cytosol | 3.1.1.5 | WP_000487685.1 or B578_RS41755 | -
Lysophospholipase L2 (2-acylglycerophosphoglycerol, n-C14:0) | 2-Acyl-sn-glycero-3-phosphoglycerol (n-C14:0) + H2O => Glycerophosphoglycerol + H+ + tetradecanoate (n-C14:0) | cytosol | 3.1.1.5 | WP_000487685.1 or B578_RS41755 | -
Lysophospholipase L2 (2-acylglycerophosphoglycerol, n-C14:1) | 2-Acyl-sn-glycero-3-phosphoglycerol (n-C14:1) + H2O => Glycerophosphoglycerol + H+ + tetradecenoate (n-C14:1) | cytosol | 3.1.1.5 | B578_RS41755 or WP_000487685.1 | -
Lysophospholipase L2 (2-acylglycerophosphoglycerol, n-C16:0) | 2-Acyl-sn-glycero-3-phosphoglycerol (n-C16:0) + H2O => Glycerophosphoglycerol + H+ + Hexadecanoate (n-C16:0) | cytosol | 3.1.1.5 | B578_RS41755 or WP_000487685.1 | -
Lysophospholipase L2 (2-acylglycerophosphoglycerol, n-C16:1) | 2-Acyl-sn-glycero-3-phosphoglycerol (n-C16:1) + H2O => Glycerophosphoglycerol + H+ + Hexadecenoate (n-C16:1) | cytosol | 3.1.1.5 | WP_000487685.1 or B578_RS41755 | -
Lysophospholipase L2 (2-acylglycerophosphoglycerol, n-C18:0) | 2-Acyl-sn-glycero-3-phosphoglycerol (n-C18:0) + H2O => Glycerophosphoglycerol + H+ + octadecanoate (n-C18:0) | cytosol | 3.1.1.5 | B578_RS41755 or WP_000487685.1 | -
Lysophospholipase L2 (2-acylglycerophosphoglycerol, n-C18:1) | 2-Acyl-sn-glycero-3-phosphoglycerol (n-C18:1) + H2O => Glycerophosphoglycerol + H+ + octadecenoate (n-C18:1) | cytosol | 3.1.1.5 | WP_000487685.1 or B578_RS41755 | -
Serine-phosphoethanolamine ethanolaminephosphohydrolase | H2O + Serine phosphoethanolamine <=> O-phosphonatoethanaminium(1-) + H+ + L-serine | cytosol | - | B578_RS28350 | -
Phosphoethanolamine Cytidyltransferase | CTP + O-phosphonatoethanaminium(1-) + H+ => CDP-ethanolamine(1-) + Diphosphate | cytosol | 2.7.7.14 | B578_RS38205 | -
Alkyl Acylglycerol Phosphoethanolamine Transferase | 1-alkyl 2-acylglycerol + CDP-ethanolamine(1-) + H+ => 1-alkyl 2-acylglycerol 3-phosphoethanolamine + CMP + H2O | cytosol | - | WP_000964141.1 or B578_RS32540 | -
S-Adenosyl-L-Methionine:Ethanolamine-Phosphate N-Methyltransferase | S-Adenosyl-L-methionine + O-phosphonatoethanaminium(1-) <=> N-methylethanolaminium phosphate(1-) + S-Adenosyl-L-homocysteine + H+ | cytosol | 2.1.1.103 | WP_000138962.1 | -
CTP:N-methylethanolamine-phosphate cytidylyltransferase | N-methylethanolaminium phosphate(1-) + CTP + H+ <=> CDP-N-methylethanolamine + Diphosphate | cytosol | - | B578_RS49025 or WP_000741650.1 | -